Path2Models BMID000000141014: Terpenoid backbone biosynthesis
Organism: Enterobacter asburiae (strain LF7a)
16 reactions and 12 genes.
The model assigns no subsystems; reactions are grouped by the KEGG pathway of their KEGG reaction, so a group may be only a fragment of its pathway. Arrows are two-way because the pipeline did not curate directions.

- CoA + acetoacetyl-CoA(4-) <-> 2 acetyl-CoA(4-) in the intracellular. Acetyl-CoA:acetyl-CoA C-acetyltransferase (EC 2.3.1.16, 2.3.1.9), encoded by Entas_3549. KEGG R00238.
- H(+) + pyruvate + D-glyceraldehyde 3-phosphate <-> CO(2) + 1-deoxy-D-xylulose 5-phosphate(2-) in the intracellular. 1-Deoxy-D-xylulose-5-phosphate pyruvate-lyase (carboxylating) (EC 2.2.1.7), encoded by Entas_0920. KEGG R05636.
- H(+) + NADPH + 1-deoxy-D-xylulose 5-phosphate(2-) <-> 2-C-methyl-D-erythritol 4-phosphate(2-) + NADP(+) in the intracellular. 1-Deoxy-D-xylulose-5-phosphate isomeroreductase (EC 1.1.1.267), encoded by Entas_0770. KEGG R05688.
- H(+) + diphosphate(3-) + 4-CDP-2-C-methyl-D-erythritol(2-) <-> H(+) + 2-C-methyl-D-erythritol 4-phosphate(2-) + CTP(3-) in the intracellular. CTP: 2-C-Methyl-D-erythritol 4-phosphate cytidylyltransferase (EC 2.7.7.60), encoded by Entas_3466. KEGG R05633.
- Dimethylallyl diphosphate + H2O + NADP(+) <-> H(+) + NADPH + 1-hydroxy-2-methyl-2-(E)-butenyl 4-diphosphate in the intracellular. dimethyallyl diphosphate:NADP+ oxidoreductase (EC 1.17.1.2), encoded by Entas_0637. KEGG R07219.
- H(+) + 2-C-methyl-D-erythritol 2,4-cyclic diphosphate(2-) + 2 reduced ferredoxin <-> 2 oxidized ferredoxin + H2O + 1-hydroxy-2-methyl-2-(E)-butenyl 4-diphosphate in the intracellular. (E)-4-hydroxy-3-methylbut-2-en-1-yl-diphosphate:oxidized ferredoxin oxidoreductase (hydrating) (EC 1.17.7.1), encoded by Entas_3238. KEGG R08689.
- Dimethylallyl diphosphate + H2O + NAD(+) <-> H(+) + NADH(2-) + 1-hydroxy-2-methyl-2-(E)-butenyl 4-diphosphate in the intracellular. R08210 (EC 1.17.1.2), encoded by Entas_0637. KEGG R08210.
- H2O + NADP(+) + Isopentenyl diphosphate <-> H(+) + NADPH + 1-hydroxy-2-methyl-2-(E)-butenyl 4-diphosphate in the intracellular. isopentenyl-diphosphate:NAD(P)+ oxidoreductase (EC 1.17.1.2), encoded by Entas_0637. KEGG R05884.
- H2O + NAD(+) + Isopentenyl diphosphate <-> H(+) + NADH(2-) + 1-hydroxy-2-methyl-2-(E)-butenyl 4-diphosphate in the intracellular. isopentenyl-diphosphate:NAD+ oxidoreductase (EC 1.17.1.2), encoded by Entas_0637. KEGG R08209.
- H(+) + 4-CDP-2-C-methyl-D-erythritol 2-phosphate + ADP <-> 4-CDP-2-C-methyl-D-erythritol(2-) + ATP in the intracellular. ATP:4-(Cytidine 5'-diphospho)-2-C-methyl-D-erythritol 2-phosphotransferase (EC 2.7.1.148), encoded by Entas_2446. KEGG R05634.
- 4-CDP-2-C-methyl-D-erythritol 2-phosphate <-> 2-C-methyl-D-erythritol 2,4-cyclic diphosphate(2-) + CMP in the intracellular. 2-Phospho-4-(cytidine 5'-diphospho)-2-C-methyl-D-erythritol CMP-lyase (cyclizing) (EC 4.6.1.12), encoded by Entas_3465. KEGG R05637.
- Dimethylallyl diphosphate <-> Isopentenyl diphosphate in the intracellular. Isopentenyl-diphosphate delta3-delta2-isomerase (EC 5.3.3.2), encoded by Entas_3567. KEGG R01123.
- Dimethylallyl diphosphate + Isopentenyl diphosphate <-> Geranyl diphosphate + diphosphate(3-) in the intracellular. GPPSYN-RXN (EC 2.5.1.1, 2.5.1.10, 2.5.1.29), encoded by Entas_0921. KEGG R01658.
- Geranyl diphosphate + Isopentenyl diphosphate <-> diphosphate(3-) + Farnesyl diphosphate in the intracellular. Geranyl-diphosphate:isopentenyl-diphosphate geranyltrans-transferase (EC 2.5.1.1, 2.5.1.10, 2.5.1.29), encoded by Entas_0921. KEGG R02003.
- Farnesyl diphosphate + 8 Isopentenyl diphosphate <-> 8 diphosphate(3-) + Undecaprenyl diphosphate in the intracellular. (2E,6E)-farnesyl-diphosphate:isopentenyl-diphosphate cistransferase (adding 8 isopentenyl units) (EC 2.5.1.31), encoded by Entas_0771. KEGG R06447.
- Farnesyl diphosphate + 5 Isopentenyl diphosphate <-> 5 diphosphate(3-) + all-trans-Octaprenyl diphosphate in the intracellular. (2E,6E)-farnesyl-diphosphate:isopentenyl-diphosphate farnesyltranstransferase (adding 5 isopentenyl units) (EC 2.5.1.90), encoded by Entas_3874. KEGG R09248.